Cardiolipin Biosynthesis CL(16:0/i-17:0/i-17:0/24:0) (SMP0283166)

Organism: Mus musculus
Category: Metabolite Pathway / Metabolic

Summary:
Cardiolipin (CL) is an important component of the inner mitochondrial membrane where it constitutes about 20% of the total lipid composition. It is essential for the optimal function of numerous enzymes that are involved in mitochondrial energy metabolism (Wikipedia). Cardiolipin biosynthesis occurs mainly in the mitochondria, but there also exists an alternative synthesis route for CDP-diacylglycerol that takes place in the endoplasmic reticulum. This second route may supplement this pathway. All membrane-localized enzymes are coloured dark green in the image. First, dihydroxyacetone phosphate (or glycerone phosphate) from glycolysis is used by the cytosolic enzyme glycerol-3-phosphate dehydrogenase [NAD(+)] to synthesize sn-glycerol 3-phosphate. Second, the mitochondrial outer membrane enzyme glycerol-3-phosphate acyltransferase esterifies an acyl-group to the sn-1 position of sn-glycerol 3-phosphate to form 1-acyl-sn-glycerol 3-phosphate (lysophosphatidic acid or LPA). Third, the enzyme 1-acyl-sn-glycerol-3-phosphate acyltransferase converts LPA into phosphatidic acid (PA or 1,2-diacyl-sn-glycerol 3-phosphate) by esterifying an acyl-group to the sn-2 position of the glycerol backbone. PA is then transferred to the inner mitochondrial membrane to continue cardiolipin synthesis. Fourth, magnesium-dependent phosphatidate cytidylyltransferase catalyzes the conversion of PA into CDP-diacylglycerol. Fifth, CDP-diacylglycerol--glycerol-3-phosphate 3-phosphatidyltransferase synthesizes phosphatidylglycerophosphate (PGP). Sixth, phosphatidylglycerophosphatase and protein-tyrosine phosphatase dephosphorylates PGP to form phosphatidylglycerol (PG). Last, cardiolipin synthase catalyzes the synthesis of cardiolipin by transferring a phosphatidyl group from a second CDP-diacylglycerol to PG. It requires a divalent metal cation cofactor.

References:
PMID 3027100, PMID 3755721, PMID 3015943, PMID 1721057, PMID 16682971, PMID 16141072